One subsystem of combinedModel (diCenzo-Lab/011_2023_Soybean_FBA), a genome-scale metabolic model of an organism or community that the file does not name: 8 reactions and 7 genes.
The model file names no subsystems; reactions are grouped by the subsystem or pathway that their identifiers have in BiGG, VMH, KEGG or MetaCyc, so a group may be only a fragment of its pathway.

reaction | equation | compartment | EC | gene rule | PMID
Bacteroid_ALASm | Bacteroid_MNXM1 + Bacteroid_MNXM29 + Bacteroid_MNXM92 => Bacteroid_MNXM12 + Bacteroid_MNXM13 + Bacteroid_MNXM405 | cytosol | - | Bacteroid_bll1200 | -
Bacteroid_PPBNGS | 2 Bacteroid_MNXM405 => Bacteroid_MNXM1 + 2 Bacteroid_MNXM2 + Bacteroid_MNXM554 | cytosol | - | Bacteroid_blr5037 | -
Bacteroid_CPPPGO | 2 Bacteroid_MNXM1 + Bacteroid_MNXM410 + Bacteroid_MNXM4 => 2 Bacteroid_MNXM13 + 2 Bacteroid_MNXM2 + Bacteroid_MNXM351 | cytosol | - | Bacteroid_bll2481 | -
Bacteroid_HMBS | Bacteroid_MNXM2 + 4 Bacteroid_MNXM554 => 4 Bacteroid_MNXM15 + Bacteroid_MNXM547 | cytosol | - | Bacteroid_blr2398 | -
Bacteroid_UPP3S | Bacteroid_MNXM547 => Bacteroid_MNXM2 + Bacteroid_MNXM414 | cytosol | - | Bacteroid_bll0566 | -
Bacteroid_UPPDC1 | 4 Bacteroid_MNXM1 + Bacteroid_MNXM414 => 4 Bacteroid_MNXM13 + Bacteroid_MNXM410 | cytosol | - | Bacteroid_bll2399 | -
Bacteroid_PPPGO | Bacteroid_MNXM351 + 3 Bacteroid_MNXM4 => 3 Bacteroid_MNXM22 + Bacteroid_MNXM346 | cytosol | - | - | -
Bacteroid_FCLT | Bacteroid_MNXM111 + Bacteroid_MNXM346 => 2 Bacteroid_MNXM1 + Bacteroid_MNXM249 | cytosol | - | Bacteroid_bll7752 | -

Genes: Bacteroid_bll1200, Bacteroid_bll2481, Bacteroid_bll7752, Bacteroid_blr2398, Bacteroid_blr5037, Bacteroid_bll0566, Bacteroid_bll2399

Subsystem: bja00860